A KEGG organism pathway
Organism: Granulicella sp. 5B5 (Prokaryotes > Bacteria > Acidobacteriota > Granulicella)
Projected from a reference pathway through KEGG orthologs, so not all of it need apply to this organism.
Only part of this genome's gene assignments is listed here.

[Reactions]
* Formaldehyde => Formate. Formaldehyde + NAD+ + H2O <=> Formate + NADH + H+ (R00604, EC 1.2.1.46). Catalysed by glutathione-independent formaldehyde dehydrogenase: GOB94_14830.
* Chloroacetaldehyde => Chloroacetic acid. Chloroacetaldehyde + NAD+ + H2O <=> Chloroacetic acid + NADH + H+ (R05286, EC 1.2.1.3). Catalysed by aldehyde dehydrogenase (NAD+): GOB94_15550.
* trans-3-Chloro-2-propene-1-ol => trans-3-Chloroallyl aldehyde. trans-3-Chloro-2-propene-1-ol + NAD+ <=> trans-3-Chloroallyl aldehyde + NADH + H+ (R05233, EC 1.1.1.1). Catalysed by alcohol dehydrogenase, propanol-preferring: GOB94_10630, adhP (GOB94_15325).
* trans-3-Chloroallyl aldehyde => trans-3-Chloroacrylic acid. trans-3-Chloroallyl aldehyde + H2O <=> trans-3-Chloroacrylic acid + 2 H+ (R05237, EC 1.2.1.3). Catalysed by aldehyde dehydrogenase (NAD+): GOB94_15550.
* cis-3-Chloro-2-propene-1-ol => cis-3-Chloroallyl aldehyde. cis-3-Chloro-2-propene-1-ol + NAD+ <=> cis-3-Chloroallyl aldehyde + NADH + H+ (R05234, EC 1.1.1.1). Catalysed by alcohol dehydrogenase, propanol-preferring: GOB94_10630, adhP.
* cis-3-Chloroallyl aldehyde => cis-3-Chloroacrylic acid. cis-3-Chloroallyl aldehyde + H2O <=> cis-3-Chloroacrylic acid + 2 H+ (R05238, EC 1.2.1.3). Catalysed by aldehyde dehydrogenase (NAD+): GOB94_15550.

The pathway described above: Chloroalkane and chloroalkene degradation - Granulicella sp. 5B5
KEGG pathway grb00625
Class: Metabolism > Xenobiotics biodegradation and metabolism
